One subsystem of bin.2 (chinnyy/Gapseq_sponge_MAGs), a genome-scale metabolic model of an organism or community that the file does not name: 18 reactions and 5 genes.

1. (S)-malate:NAD+ oxidoreductase, EC 1.1.1.37
   NAD + L-Malate <-> H+ + NADH + Oxaloacetate  (cytosol)
   Genes: contig_16_1860226_1859327

2. acetyl-CoA:oxaloacetate C-acetyltransferase (thioester-hydrolysing), EC 2.3.3.16, 2.3.3.1, 4.1.3.7
   H2O + Acetyl-CoA + Oxaloacetate -> H+ + CoA + Citrate  (cytosol)
   Genes: contig_16_1858117_1859226

3. citrate hydroxymutase, EC 4.2.1.3, 4.2.1.4
   Citrate <-> Isocitrate  (cytosol)
   Genes: contig_16_1743732_1746212

4. Isocitrate:NADP+ oxidoreductase (decarboxylating), EC 1.1.1.42
   NADP + Isocitrate -> CO2 + 2-Oxoglutarate + NADPH  (cytosol)
   Genes: contig_16_1597260_1596040

5. Isocitrate:NADP+ oxidoreductase (decarboxylating), EC 1.1.1.42
   NADP + Isocitrate <-> H+ + NADPH + Oxalosuccinate  (cytosol)
   Genes: contig_16_1597260_1596040

6. oxalosuccinate carboxy-lyase (2-oxoglutarate-forming), EC 1.1.1.42
   H+ + Oxalosuccinate -> CO2 + 2-Oxoglutarate  (cytosol)
   Genes: contig_16_1597260_1596040

7. Isocitrate:NADP+ oxidoreductase, EC 1.1.1.42
   NADP + D-threo-Isocitric acid <-> H+ + NADPH + Oxalosuccinate  (cytosol)
   Genes: contig_16_1597260_1596040

8. Isocitrate:NADP+ oxidoreductase, EC 1.1.1.42
   NADP + D-erythro-Isocitric acid <-> H+ + NADPH + Oxalosuccinate  (cytosol)
   Genes: contig_16_1597260_1596040

9. isocitrate hydro-lyase (cis-aconitate-forming), EC 4.2.1.3, 4.2.1.4
   Isocitrate <-> H2O + cis-Aconitate  (cytosol)
   Genes: contig_16_1743732_1746212

10. citrate hydro-lyase (cis-aconitate-forming), EC 4.2.1.3, 4.2.1.4
   Citrate <-> H2O + cis-Aconitate  (cytosol)
   Genes: contig_16_1743732_1746212

11. isocitrate hydro-lyase (cis-aconitate-forming), EC 4.2.1.3, 4.2.1.4
   D-threo-Isocitric acid <-> H2O + cis-Aconitate  (cytosol)
   Genes: contig_16_1743732_1746212

12. isocitrate hydro-lyase (cis-aconitate-forming), EC 4.2.1.3, 4.2.1.4
   D-erythro-Isocitric acid <-> H2O + cis-Aconitate  (cytosol)
   Genes: contig_16_1743732_1746212

13. citrate hydroxymutase, EC 4.2.1.3, 4.2.1.4
   Citrate <-> D-threo-Isocitric acid  (cytosol)
   Genes: contig_16_1743732_1746212

14. Isocitrate:NADP+ oxidoreductase (decarboxylating), EC 1.1.1.42
   NADP + D-threo-Isocitric acid -> CO2 + 2-Oxoglutarate + NADPH  (cytosol)
   Genes: contig_16_1597260_1596040

15. citrate hydroxymutase, EC 4.2.1.3, 4.2.1.4
   Citrate <-> D-erythro-Isocitric acid  (cytosol)
   Genes: contig_16_1743732_1746212

16. Isocitrate:NADP+ oxidoreductase (decarboxylating), EC 1.1.1.42
   NADP + D-erythro-Isocitric acid -> CO2 + 2-Oxoglutarate + NADPH  (cytosol)
   Genes: contig_16_1597260_1596040

17. Glycerol:NAD+ oxidoreductase, EC 1.1.1.21, 1.1.1.139
   NAD + Glycerol <-> H+ + NADH + D-Glyceraldehyde  (cytosol)
   Genes: contig_16_1690767_1690066

18. (S)-malate hydro-lyase (fumarate-forming), EC 4.2.1.2
   L-Malate <-> H2O + Fumarate  (cytosol)

Genes: contig_16_1597260_1596040, contig_16_1860226_1859327, contig_16_1858117_1859226, contig_16_1690767_1690066, contig_16_1743732_1746212

Subsystem: mixed acid fermentation